A KEGG organism pathway
Organism: Mycobacterium tuberculosis HKBS1 (Prokaryotes > Bacteria > Actinomycetota > Mycobacterium)
Derived from the reference map by orthology, which does not show that the pathway is active here.

Reaction sequence 1:
Step 1: Acetyl-[acyl-carrier protein] + Malonyl-[acyl-carrier protein] => Acetoacetyl-[acp]. Acetyl-[acyl-carrier protein] + Malonyl-[acyl-carrier protein] <=> Acetoacetyl-[acp] + CO2 + Acyl-carrier protein (R04355, EC 2.3.1.-). Catalysed by fatty acid synthase, bacteria type: fas (HKBS1_2672).
Step 2: Acetoacetyl-[acp] => (3R)-3-Hydroxybutanoyl-[acyl-carrier protein]. (3R)-3-Hydroxybutanoyl-[acyl-carrier protein] + NADP+ <=> Acetoacetyl-[acp] + NADPH + H+ (R04533, EC 1.1.1.100, 2.3.1.-). Catalysed by 3-oxoacyl-[acyl-carrier protein] reductase: fabG4 (HKBS1_0259), fabG2 (HKBS1_1438); fatty acid synthase, bacteria type: fas.
Step 3: (3R)-3-Hydroxybutanoyl-[acyl-carrier protein] => But-2-enoyl-[acyl-carrier protein]. (3R)-3-Hydroxybutanoyl-[acyl-carrier protein] <=> But-2-enoyl-[acyl-carrier protein] + H2O (R04428, EC 2.3.1.-). Catalysed by fatty acid synthase, bacteria type: fas.
Step 4: But-2-enoyl-[acyl-carrier protein] => Butyryl-[acp]. Butyryl-[acp] + NAD+ <=> But-2-enoyl-[acyl-carrier protein] + NADH + H+ (R04429, EC 2.3.1.-). Catalysed by fatty acid synthase, bacteria type: fas.
Step 5: Butyryl-[acp] + Malonyl-[acyl-carrier protein] => 3-Oxohexanoyl-[acp]. Butyryl-[acp] + Malonyl-[acyl-carrier protein] <=> 3-Oxohexanoyl-[acp] + CO2 + Acyl-carrier protein (R04952, EC 2.3.1.-). Catalysed by fatty acid synthase, bacteria type: fas.
Step 6: 3-Oxohexanoyl-[acp] => (3R)-3-Hydroxyhexanoyl-[acyl-carrier protein]. (3R)-3-Hydroxyhexanoyl-[acyl-carrier protein] + NADP+ <=> 3-Oxohexanoyl-[acp] + NADPH + H+ (R04953, EC 1.1.1.100, 2.3.1.-). Catalysed by 3-oxoacyl-[acyl-carrier protein] reductase: fabG4, fabG2; fatty acid synthase, bacteria type: fas.
Step 7: (3R)-3-Hydroxyhexanoyl-[acyl-carrier protein] => trans-Hex-2-enoyl-[acp]. (3R)-3-Hydroxyhexanoyl-[acyl-carrier protein] <=> trans-Hex-2-enoyl-[acp] + H2O (R04954, EC 2.3.1.-). Catalysed by fatty acid synthase, bacteria type: fas.
Step 8: trans-Hex-2-enoyl-[acp] => Hexanoyl-[acp]. Hexanoyl-[acp] + NAD+ <=> trans-Hex-2-enoyl-[acp] + NADH + H+ (R04955, EC 2.3.1.-). Catalysed by fatty acid synthase, bacteria type: fas.
Step 9: Hexanoyl-[acp] + Malonyl-[acyl-carrier protein] => 3-Oxooctanoyl-[acp]. Hexanoyl-[acp] + Malonyl-[acyl-carrier protein] <=> 3-Oxooctanoyl-[acp] + CO2 + Acyl-carrier protein (R04957, EC 2.3.1.-). Catalysed by fatty acid synthase, bacteria type: fas.
Step 10: 3-Oxooctanoyl-[acp] => (3R)-3-Hydroxyoctanoyl-[acyl-carrier protein]. (3R)-3-Hydroxyoctanoyl-[acyl-carrier protein] + NADP+ <=> 3-Oxooctanoyl-[acp] + NADPH + H+ (R04536, EC 1.1.1.100, 2.3.1.-). Catalysed by 3-oxoacyl-[acyl-carrier protein] reductase: fabG4, fabG2; fatty acid synthase, bacteria type: fas.
Step 11: (3R)-3-Hydroxyoctanoyl-[acyl-carrier protein] => trans-Oct-2-enoyl-[acp]. (3R)-3-Hydroxyoctanoyl-[acyl-carrier protein] <=> trans-Oct-2-enoyl-[acp] + H2O (R04537, EC 2.3.1.-). Catalysed by fatty acid synthase, bacteria type: fas.
Step 12: trans-Oct-2-enoyl-[acp] => Octanoyl-[acp]. Octanoyl-[acp] + NAD+ <=> trans-Oct-2-enoyl-[acp] + NADH + H+ (R04958, EC 2.3.1.-). Catalysed by fatty acid synthase, bacteria type: fas.
Step 13: Octanoyl-[acp] + Malonyl-[acyl-carrier protein] => 3-Oxodecanoyl-[acp]. Octanoyl-[acp] + Malonyl-[acyl-carrier protein] <=> 3-Oxodecanoyl-[acp] + CO2 + Acyl-carrier protein (R04960, EC 2.3.1.-). Catalysed by fatty acid synthase, bacteria type: fas.
Step 14: 3-Oxodecanoyl-[acp] => (3R)-3-Hydroxydecanoyl-[acyl-carrier protein]. (3R)-3-Hydroxydecanoyl-[acyl-carrier protein] + NADP+ <=> 3-Oxodecanoyl-[acp] + NADPH (R04534, EC 1.1.1.100, 2.3.1.-). Catalysed by 3-oxoacyl-[acyl-carrier protein] reductase: fabG4, fabG2; fatty acid synthase, bacteria type: fas.
Step 15: (3R)-3-Hydroxydecanoyl-[acyl-carrier protein] => trans-Dec-2-enoyl-[acp]. (3R)-3-Hydroxydecanoyl-[acyl-carrier protein] <=> trans-Dec-2-enoyl-[acp] + H2O (R04535, EC 2.3.1.-). Catalysed by fatty acid synthase, bacteria type: fas.
Step 16: trans-Dec-2-enoyl-[acp] => Decanoyl-[acp]. Decanoyl-[acp] + NAD+ <=> trans-Dec-2-enoyl-[acp] + NADH + H+ (R04961, EC 2.3.1.-). Catalysed by fatty acid synthase, bacteria type: fas.
Step 17: Decanoyl-[acp] + Malonyl-[acyl-carrier protein] => 3-Oxododecanoyl-[acp]. Decanoyl-[acp] + Malonyl-[acyl-carrier protein] <=> 3-Oxododecanoyl-[acp] + CO2 + Acyl-carrier protein (R04963, EC 2.3.1.-). Catalysed by fatty acid synthase, bacteria type: fas.
Step 18: 3-Oxododecanoyl-[acp] => (3R)-3-Hydroxydodecanoyl-[acyl-carrier protein]. (3R)-3-Hydroxydodecanoyl-[acyl-carrier protein] + NADP+ <=> 3-Oxododecanoyl-[acp] + NADPH + H+ (R04964, EC 1.1.1.100, 2.3.1.-). Catalysed by 3-oxoacyl-[acyl-carrier protein] reductase: fabG4, fabG2; fatty acid synthase, bacteria type: fas.
Step 19: (3R)-3-Hydroxydodecanoyl-[acyl-carrier protein] => trans-Dodec-2-enoyl-[acp]. (3R)-3-Hydroxydodecanoyl-[acyl-carrier protein] <=> trans-Dodec-2-enoyl-[acp] + H2O (R04965, EC 2.3.1.-). Catalysed by fatty acid synthase, bacteria type: fas.
Step 20: trans-Dodec-2-enoyl-[acp] => Dodecanoyl-[acyl-carrier protein]. Dodecanoyl-[acyl-carrier protein] + NAD+ <=> trans-Dodec-2-enoyl-[acp] + NADH + H+ (R04724, EC 2.3.1.-). Catalysed by fatty acid synthase, bacteria type: fas.
Step 21: Dodecanoyl-[acyl-carrier protein] + Malonyl-[acyl-carrier protein] => 3-Oxotetradecanoyl-[acp]. Dodecanoyl-[acyl-carrier protein] + Malonyl-[acyl-carrier protein] <=> 3-Oxotetradecanoyl-[acp] + CO2 + Acyl-carrier protein (R04726, EC 2.3.1.-). Catalysed by fatty acid synthase, bacteria type: fas.
Step 22: 3-Oxotetradecanoyl-[acp] => (3R)-3-Hydroxytetradecanoyl-[acyl-carrier protein]. (3R)-3-Hydroxytetradecanoyl-[acyl-carrier protein] + NADP+ <=> 3-Oxotetradecanoyl-[acp] + NADPH + H+ (R04566, EC 1.1.1.100, 2.3.1.-). Catalysed by 3-oxoacyl-[acyl-carrier protein] reductase: fabG4, fabG2; fatty acid synthase, bacteria type: fas.
Step 23: (3R)-3-Hydroxytetradecanoyl-[acyl-carrier protein] => trans-Tetradec-2-enoyl-[acp]. (3R)-3-Hydroxytetradecanoyl-[acyl-carrier protein] <=> trans-Tetradec-2-enoyl-[acp] + H2O (R04568, EC 2.3.1.-). Catalysed by fatty acid synthase, bacteria type: fas.
Step 24: trans-Tetradec-2-enoyl-[acp] => Tetradecanoyl-[acp]. Tetradecanoyl-[acp] + NAD+ <=> trans-Tetradec-2-enoyl-[acp] + NADH + H+ (R04966, EC 2.3.1.-). Catalysed by fatty acid synthase, bacteria type: fas.
Step 25: Tetradecanoyl-[acp] + Malonyl-[acyl-carrier protein] => 3-Oxohexadecanoyl-[acp]. Tetradecanoyl-[acp] + Malonyl-[acyl-carrier protein] <=> 3-Oxohexadecanoyl-[acp] + CO2 + Acyl-carrier protein (R04968, EC 2.3.1.-). Catalysed by fatty acid synthase, bacteria type: fas.
Step 26: 3-Oxohexadecanoyl-[acp] => (3R)-3-Hydroxypalmitoyl-[acyl-carrier protein]. (3R)-3-Hydroxypalmitoyl-[acyl-carrier protein] + NADP+ <=> 3-Oxohexadecanoyl-[acp] + NADPH + H+ (R04543, EC 1.1.1.100, 2.3.1.-). Catalysed by 3-oxoacyl-[acyl-carrier protein] reductase: fabG4, fabG2; fatty acid synthase, bacteria type: fas.
Step 27: (3R)-3-Hydroxypalmitoyl-[acyl-carrier protein] => trans-Hexadec-2-enoyl-[acp]. (3R)-3-Hydroxypalmitoyl-[acyl-carrier protein] <=> trans-Hexadec-2-enoyl-[acp] + H2O (R04544, EC 2.3.1.-). Catalysed by fatty acid synthase, bacteria type: fas.
Step 28: trans-Hexadec-2-enoyl-[acp] => Hexadecanoyl-[acp]. Hexadecanoyl-[acp] + NAD+ <=> trans-Hexadec-2-enoyl-[acp] + NADH + H+ (R04969, EC 2.3.1.-). Catalysed by fatty acid synthase, bacteria type: fas.

Reaction sequence 2 (genes listed for only part of it):
Step 1: Palmitoyl-CoA => trans-Hexadec-2-enoyl-CoA. Palmitoyl-CoA + FAD <=> trans-Hexadec-2-enoyl-CoA + FADH2 (R01279, EC 1.3.8.7, 1.3.8.8). Catalysed by acyl-CoA dehydrogenase: fadE1 (HKBS1_0141), fadE2 (HKBS1_0167), fadE4 (HKBS1_0247), fadE13 (HKBS1_1027), fadE23 (HKBS1_3315); long-chain-acyl-CoA dehydrogenase: fadE20 (HKBS1_2874).
Step 2: trans-Hexadec-2-enoyl-CoA <=> (S)-3-Hydroxyhexadecanoyl-CoA. (S)-3-Hydroxyhexadecanoyl-CoA <=> trans-Hexadec-2-enoyl-CoA + H2O (R04738, EC 4.2.1.17). Catalysed by enoyl-CoA hydratase: echA8 (HKBS1_1133), echA12 (HKBS1_1572), echA14 (HKBS1_2631), echA17 (HKBS1_3205); 3-hydroxyacyl-CoA dehydrogenase / enoyl-CoA hydratase / 3-hydroxybutyryl-CoA epimerase: fadB (HKBS1_0903).
Step 3: (S)-3-Hydroxyhexadecanoyl-CoA <=> 3-Oxopalmitoyl-CoA. (S)-3-Hydroxyhexadecanoyl-CoA + NAD+ <=> 3-Oxopalmitoyl-CoA + NADH + H+ (R04737, EC 1.1.1.35). Catalysed by 3-hydroxyacyl-CoA dehydrogenase / enoyl-CoA hydratase / 3-hydroxybutyryl-CoA epimerase: fadB.
Step 4: 3-Oxopalmitoyl-CoA <=> Tetradecanoyl-CoA + Acetyl-CoA. Tetradecanoyl-CoA + Acetyl-CoA <=> CoA + 3-Oxopalmitoyl-CoA (R03991, EC 2.3.1.16). Catalysed by acetyl-CoA acyltransferase: ltp1 (HKBS1_2942), fadA5 (HKBS1_3759), fadA6 (HKBS1_3769).
Step 5: Tetradecanoyl-CoA => trans-Tetradec-2-enoyl-CoA. Tetradecanoyl-CoA + FAD <=> trans-Tetradec-2-enoyl-CoA + FADH2 (R03990, EC 1.3.8.7, 1.3.8.8). Catalysed by acyl-CoA dehydrogenase: fadE1, fadE2, fadE4, fadE13, fadE23; long-chain-acyl-CoA dehydrogenase: fadE20.
Step 6: trans-Tetradec-2-enoyl-CoA <=> (S)-3-Hydroxytetradecanoyl-CoA. (S)-3-Hydroxytetradecanoyl-CoA <=> trans-Tetradec-2-enoyl-CoA + H2O (R04740, EC 4.2.1.17). Catalysed by enoyl-CoA hydratase: echA8, echA12, echA14, echA17; 3-hydroxyacyl-CoA dehydrogenase / enoyl-CoA hydratase / 3-hydroxybutyryl-CoA epimerase: fadB.
Step 7: (S)-3-Hydroxytetradecanoyl-CoA <=> 3-Oxotetradecanoyl-CoA. (S)-3-Hydroxytetradecanoyl-CoA + NAD+ <=> 3-Oxotetradecanoyl-CoA + NADH (R04739, EC 1.1.1.35). Catalysed by 3-hydroxyacyl-CoA dehydrogenase / enoyl-CoA hydratase / 3-hydroxybutyryl-CoA epimerase: fadB.
Step 8: 3-Oxotetradecanoyl-CoA <=> Lauroyl-CoA + Acetyl-CoA. Lauroyl-CoA + Acetyl-CoA <=> CoA + 3-Oxotetradecanoyl-CoA (R03858, EC 2.3.1.16). Catalysed by acetyl-CoA acyltransferase: ltp1, fadA5, fadA6.
Step 9: Lauroyl-CoA => 2-trans-Dodecenoyl-CoA. Lauroyl-CoA + FAD <=> 2-trans-Dodecenoyl-CoA + FADH2 (R03857, EC 1.3.8.7, 1.3.8.8). Catalysed by acyl-CoA dehydrogenase: fadE1, fadE2, fadE4, fadE13, fadE23; long-chain-acyl-CoA dehydrogenase: fadE20.
Step 10: 2-trans-Dodecenoyl-CoA <=> (S)-3-Hydroxydodecanoyl-CoA. (S)-3-Hydroxydodecanoyl-CoA <=> 2-trans-Dodecenoyl-CoA + H2O (R04170, EC 4.2.1.17). Catalysed by enoyl-CoA hydratase: echA8, echA12, echA14, echA17; 3-hydroxyacyl-CoA dehydrogenase / enoyl-CoA hydratase / 3-hydroxybutyryl-CoA epimerase: fadB.
Step 11: (S)-3-Hydroxydodecanoyl-CoA <=> 3-Oxododecanoyl-CoA. (S)-3-Hydroxydodecanoyl-CoA + NAD+ <=> 3-Oxododecanoyl-CoA + NADH + H+ (R04741, EC 1.1.1.35). Catalysed by 3-hydroxyacyl-CoA dehydrogenase / enoyl-CoA hydratase / 3-hydroxybutyryl-CoA epimerase: fadB.
Step 12: 3-Oxododecanoyl-CoA <=> Decanoyl-CoA + Acetyl-CoA. Decanoyl-CoA + Acetyl-CoA <=> CoA + 3-Oxododecanoyl-CoA (R04742, EC 2.3.1.16). Catalysed by acetyl-CoA acyltransferase: ltp1, fadA5, fadA6.
Step 13: Decanoyl-CoA => trans-Dec-2-enoyl-CoA. Decanoyl-CoA + FAD <=> trans-Dec-2-enoyl-CoA + FADH2 (R04754, EC 1.3.8.7, 1.3.8.8). Catalysed by acyl-CoA dehydrogenase: fadE1, fadE2, fadE4, fadE13, fadE23; long-chain-acyl-CoA dehydrogenase: fadE20.
Step 14: trans-Dec-2-enoyl-CoA <=> (S)-Hydroxydecanoyl-CoA. (S)-Hydroxydecanoyl-CoA <=> trans-Dec-2-enoyl-CoA + H2O (R04744, EC 4.2.1.17). Catalysed by enoyl-CoA hydratase: echA8, echA12, echA14, echA17; 3-hydroxyacyl-CoA dehydrogenase / enoyl-CoA hydratase / 3-hydroxybutyryl-CoA epimerase: fadB.
Step 15: (S)-Hydroxydecanoyl-CoA <=> 3-Oxodecanoyl-CoA. Reaction R04743. No gene is listed for this step.
Step 16: 3-Oxodecanoyl-CoA <=> Octanoyl-CoA + Acetyl-CoA. Octanoyl-CoA + Acetyl-CoA <=> CoA + 3-Oxodecanoyl-CoA (R03778, EC 2.3.1.16). Catalysed by acetyl-CoA acyltransferase: ltp1, fadA5, fadA6.
Step 17: Octanoyl-CoA => trans-Oct-2-enoyl-CoA. Octanoyl-CoA + FAD <=> trans-Oct-2-enoyl-CoA + FADH2 (R03777, EC 1.3.8.7, 1.3.8.8). Catalysed by acyl-CoA dehydrogenase: fadE1, fadE2, fadE4, fadE13, fadE23; long-chain-acyl-CoA dehydrogenase: fadE20.
Step 18: trans-Oct-2-enoyl-CoA <=> (S)-3-Hydroxyoctanoyl-CoA. (S)-3-Hydroxyoctanoyl-CoA <=> trans-Oct-2-enoyl-CoA + H2O (R04746, EC 4.2.1.17). Catalysed by enoyl-CoA hydratase: echA8, echA12, echA14, echA17; 3-hydroxyacyl-CoA dehydrogenase / enoyl-CoA hydratase / 3-hydroxybutyryl-CoA epimerase: fadB.
Step 19: (S)-3-Hydroxyoctanoyl-CoA <=> 3-Oxooctanoyl-CoA. (S)-3-Hydroxyoctanoyl-CoA + NAD+ <=> 3-Oxooctanoyl-CoA + NADH + H+ (R04745, EC 1.1.1.35). Catalysed by 3-hydroxyacyl-CoA dehydrogenase / enoyl-CoA hydratase / 3-hydroxybutyryl-CoA epimerase: fadB.
Step 20: 3-Oxooctanoyl-CoA <=> Hexanoyl-CoA + Acetyl-CoA. Hexanoyl-CoA + Acetyl-CoA <=> CoA + 3-Oxooctanoyl-CoA (R04747, EC 2.3.1.16). Catalysed by acetyl-CoA acyltransferase: ltp1, fadA5, fadA6.
Step 21: Hexanoyl-CoA => trans-Hex-2-enoyl-CoA. Hexanoyl-CoA + FAD <=> trans-Hex-2-enoyl-CoA + FADH2 (R04751, EC 1.3.8.7, 1.3.8.8). Catalysed by acyl-CoA dehydrogenase: fadE1, fadE2, fadE4, fadE13, fadE23; long-chain-acyl-CoA dehydrogenase: fadE20.
Step 22: trans-Hex-2-enoyl-CoA <=> (S)-Hydroxyhexanoyl-CoA. (S)-Hydroxyhexanoyl-CoA <=> trans-Hex-2-enoyl-CoA + H2O (R04749, EC 4.2.1.17). Catalysed by enoyl-CoA hydratase: echA8, echA12, echA14, echA17; 3-hydroxyacyl-CoA dehydrogenase / enoyl-CoA hydratase / 3-hydroxybutyryl-CoA epimerase: fadB.
Step 23: (S)-Hydroxyhexanoyl-CoA <=> 3-Oxohexanoyl-CoA. (S)-Hydroxyhexanoyl-CoA + NAD+ <=> 3-Oxohexanoyl-CoA + NADH + H+ (R04748, EC 1.1.1.35). Catalysed by 3-hydroxyacyl-CoA dehydrogenase / enoyl-CoA hydratase / 3-hydroxybutyryl-CoA epimerase: fadB.
Step 24: 3-Oxohexanoyl-CoA <=> Butanoyl-CoA + Acetyl-CoA. Acetyl-CoA + Butanoyl-CoA <=> CoA + 3-Oxohexanoyl-CoA (R01177, EC 2.3.1.16, 2.3.1.9). Catalysed by acetyl-CoA C-acetyltransferase: fadA2 (HKBS1_0260), fadA (HKBS1_0902), HKBS1_0962, fadA3 (HKBS1_1137), fadA4 (HKBS1_1411), HKBS1_1960, ltp3 (HKBS1_3736); acetyl-CoA acyltransferase: ltp1, fadA5, fadA6.
Step 25: Butanoyl-CoA <=> Crotonoyl-CoA. Butanoyl-CoA + FAD <=> FADH2 + Crotonoyl-CoA (R01175, EC 1.3.8.7). Catalysed by acyl-CoA dehydrogenase: fadE1, fadE2, fadE4, fadE13, fadE23.
Step 26: Crotonoyl-CoA <=> (S)-3-Hydroxybutanoyl-CoA. (S)-3-Hydroxybutanoyl-CoA <=> Crotonoyl-CoA + H2O (R03026, EC 4.2.1.17). Catalysed by enoyl-CoA hydratase: echA8, echA12, echA14, echA17; 3-hydroxyacyl-CoA dehydrogenase / enoyl-CoA hydratase / 3-hydroxybutyryl-CoA epimerase: fadB.
Step 27: (S)-3-Hydroxybutanoyl-CoA <=> Acetoacetyl-CoA. (S)-3-Hydroxybutanoyl-CoA + NAD+ <=> Acetoacetyl-CoA + NADH + H+ (R01975, EC 1.1.1.35). Catalysed by 3-hydroxyacyl-CoA dehydrogenase / enoyl-CoA hydratase / 3-hydroxybutyryl-CoA epimerase: fadB.
Step 28: Acetoacetyl-CoA <=> Acetyl-CoA. 2 Acetyl-CoA <=> CoA + Acetoacetyl-CoA (R00238, EC 2.3.1.16, 2.3.1.9). Catalysed by acetyl-CoA C-acetyltransferase: fadA2, fadA, HKBS1_0962, fadA3, fadA4, HKBS1_1960, ltp3; acetyl-CoA acyltransferase: ltp1, fadA5, fadA6.

Reaction sequence 3:
Step 1: Acetyl-CoA => Malonyl-CoA. ATP + Acetyl-CoA + HCO3- <=> ADP + Orthophosphate + Malonyl-CoA (R00742, EC 6.4.1.2). Catalysed by acetyl-CoA carboxylase biotin carboxyl carrier protein: HKBS1_3405; acetyl-CoA/propionyl-CoA/long-chain acyl-CoA carboxylase, biotin carboxylase, biotin carboxyl carrier protein: accA3 (HKBS1_3473); acetyl-CoA/propionyl-CoA carboxylase carboxyl transferase subunit: accD6 (HKBS1_2377).
Step 2: Malonyl-CoA => Malonyl-[acyl-carrier protein]. Malonyl-CoA + Acyl-carrier protein <=> CoA + Malonyl-[acyl-carrier protein] (R01626, EC 2.3.1.39, 2.3.1.-). Catalysed by [acyl-carrier-protein] S-malonyltransferase: fabD2 (HKBS1_0681), fabD (HKBS1_2373); fatty acid synthase, bacteria type: fas.
Step 3: From the substrate of step 1: Acetyl-CoA => Acetyl-[acyl-carrier protein]. Acetyl-CoA + Acyl-carrier protein <=> CoA + Acetyl-[acyl-carrier protein] (R01624, EC 2.3.1.-). Catalysed by fatty acid synthase, bacteria type: fas.
Step 4: Acetyl-[acyl-carrier protein] + Malonyl-[acyl-carrier protein] => Acetoacetyl-[acp]. Reaction R04355 (fas), as in step 1 of reaction sequence 1.

Further reactions:
  Hexadecanoic acid => Palmitoyl-CoA. ATP + Hexadecanoic acid + CoA <=> AMP + Palmitoyl-CoA + Diphosphate (R01280, EC 6.2.1.3). Catalysed by long-chain-fatty-acid---CoA ligase: fadD15 (HKBS1_2312).
  Hexadecanoyl-[acp] => 3-Oxostearoyl-[acp]. Hexadecanoyl-[acp] + Malonyl-[acyl-carrier protein] <=> 3-Oxostearoyl-[acp] + Acyl-carrier protein + CO2 (R07762, EC 2.3.1.-). Catalysed by fatty acid synthase, bacteria type: fas.
  3-Oxostearoyl-[acp] => (3R)-3-Hydroxyoctadecanoyl-[acyl-carrier protein]. 3-Oxostearoyl-[acp] + NADPH + H+ <=> (3R)-3-Hydroxyoctadecanoyl-[acyl-carrier protein] + NADP+ (R07763, EC 1.1.1.100, 2.3.1.-). Catalysed by 3-oxoacyl-[acyl-carrier protein] reductase: fabG4, fabG2; fatty acid synthase, bacteria type: fas.
  (3R)-3-Hydroxyoctadecanoyl-[acyl-carrier protein] => (2E)-Octadecenoyl-[acp]. (3R)-3-Hydroxyoctadecanoyl-[acyl-carrier protein] <=> (2E)-Octadecenoyl-[acp] + H2O (R07764, EC 2.3.1.-). Catalysed by fatty acid synthase, bacteria type: fas.
  (2E)-Octadecenoyl-[acp] => Octadecanoyl-[acyl-carrier protein]. (2E)-Octadecenoyl-[acp] + NADH + H+ <=> Octadecanoyl-[acyl-carrier protein] + NAD+ (R07765, EC 2.3.1.-). Catalysed by fatty acid synthase, bacteria type: fas.
  Links Octadecanoyl-[acyl-carrier protein] and Oleoyl-[acyl-carrier protein]. Octadecanoyl-[acyl-carrier protein] + 2 Reduced ferredoxin + Oxygen + 2 H+ <=> Oleoyl-[acyl-carrier protein] + 2 Oxidized ferredoxin + 2 H2O (R03370, EC 1.14.19.2). Catalysed by acyl-[acyl-carrier protein] desaturase: desA1 (HKBS1_0865); acyl-[acyl-carrier protein] desaturase: desA2 (HKBS1_1161).
  Hexadecanoyl-[acp] => Palmitoyl-CoA. Hexadecanoyl-[acp] + CoA <=> Palmitoyl-CoA + Acyl-carrier protein (R10700, EC 2.3.1.-). Catalysed by fatty acid synthase, bacteria type: fas.
  Links Stearoyl-CoA and Oleoyl-CoA. Stearoyl-CoA + NADPH + H+ + Oxygen <=> Oleoyl-CoA + NADP+ + 2 H2O (R12048, EC 1.14.19.-). Catalysed by NADPH-dependent stearoyl-CoA 9-desaturase: HKBS1_3416; stearoyl-CoA 9-desaturase NADPH oxidoreductase: HKBS1_3417.

Name of this pathway: Fatty acid metabolism - Mycobacterium tuberculosis HKBS1
KEGG pathway mtq01212
Class: Pathway map

Modules complete in this genome:
  beta-Oxidation, acyl-CoA synthesis (M00086)
  Fatty acid biosynthesis, initiation (M00082)
  Fatty acid biosynthesis, elongation (M00083)
  beta-Oxidation (M00087)
